SRR9206203.asm1 (Gibbons-Lab/2021_microbiome_course_data): Fatty acid synthesis
Organism: an organism or community that the file does not name
4 reactions and 7 genes.
The model file names no subsystems; reactions are grouped by the subsystem or pathway that their identifiers have in BiGG, VMH, KEGG or MetaCyc, so a group may be only a fragment of its pathway.

- Dodecanoyl-ACP (n-C12:0ACP) + 2 H+ + Malonyl-[acyl-carrier protein] + NADPH -> Acyl carrier protein + CO2 + H2O + NADP+ + Cis-tetradec-7-enoyl-[acyl-carrier protein] (n-C14:1) in the cytosol. Fatty acid biosynthesis (n-C14:1), encoded by (k141_152_70 and k141_157_441 and k141_373_44 and k141_502_61 and k141_576_133) or (k141_157_441 and k141_26_113 and k141_373_44 and k141_502_61 and k141_576_133).
- Acetyl-CoA + 23 H+ + 8 Malonyl CoA + 16 NADPH -> 8 CO2 + 9 CoA + 7 H2O + 16 NADP+ + Octadecanoate (n-C18:0) in the cytosol. B-ketoacyl synthetase (octadecanoate) (EC 2.3.1.41), encoded by (k141_157_441 and k141_248_3 and k141_26_113 and k141_502_61) or (k141_157_441 and k141_248_3 and k141_26_113 and k141_502_61 and k141_576_133).
- Acetyl-CoA + 22 H+ + 8 Malonyl CoA + 15 NADPH -> 8 CO2 + 9 CoA + 7 H2O + 15 NADP+ + Octadecenoate (n-C18:1) in the cytosol. B-ketoacyl synthetase (n-C18:1), encoded by (k141_157_441 and k141_248_3 and k141_26_113 and k141_502_61) or (k141_157_441 and k141_248_3 and k141_26_113 and k141_502_61 and k141_576_133).
- Acetyl-CoA + 19 H+ + 7 Malonyl CoA + 13 NADPH -> 7 CO2 + 8 CoA + 6 H2O + Hexadecenoate (n-C16:1) + 13 NADP+ in the cytosol. B-ketoacyl synthetase (n-C16:1), encoded by (k141_157_441 and k141_248_3 and k141_26_113 and k141_502_61) or (k141_157_441 and k141_248_3 and k141_26_113 and k141_502_61 and k141_576_133).

Genes: k141_152_70, k141_157_441, k141_373_44, k141_502_61, k141_576_133, k141_26_113, k141_248_3